# Butanoate metabolism - Mycobacterium tuberculosis variant bovis BCG Korea 1168P
KEGG pathway mbk00650
Organism: Mycobacterium tuberculosis variant bovis BCG Korea 1168P (Prokaryotes > Bacteria > Actinomycetota > Mycobacterium)
Derived from the reference map by orthology, which does not show that the pathway is active here.
Class: Metabolism > Carbohydrate metabolism

GABA (gamma-Aminobutyrate) shunt (module M00027, complete in this genome):
(1) L-Glutamate => 4-Aminobutanoate. L-Glutamate <=> 4-Aminobutanoate + CO2 (R00261, EC 4.1.1.15). Catalysed by glutamate decarboxylase: K60_035680.
(2) 4-Aminobutanoate <=> Succinate semialdehyde. 4-Aminobutanoate + 2-Oxoglutarate <=> Succinate semialdehyde + L-Glutamate (R01648, EC 2.6.1.19). Catalysed by 4-aminobutyrate aminotransferase / (S)-3-amino-2-methylpropionate transaminase / 5-aminovalerate transaminase: K60_026920.
(3) Succinate semialdehyde => Succinate. Succinate semialdehyde + NAD+ + H2O <=> Succinate + NADH + H+ (R00713, EC 1.2.1.16). Catalysed by succinate-semialdehyde dehydrogenase / glutarate-semialdehyde dehydrogenase: K60_002550, K60_018190. Alternatively: Succinate semialdehyde + NADP+ + H2O <=> Succinate + NADPH + H+ (R00714, EC 1.2.1.16, 1.2.1.79). Catalysed by succinate-semialdehyde dehydrogenase / glutarate-semialdehyde dehydrogenase: K60_002550, K60_018190.

Further reactions:
* Acetyl-CoA <=> Acetoacetyl-CoA. 2 Acetyl-CoA <=> CoA + Acetoacetyl-CoA (R00238, EC 2.3.1.16, 2.3.1.9). Catalysed by acetyl-CoA C-acetyltransferase: K60_002650, K60_009170, K60_014220, K60_011540, K60_019540, K60_009770, K60_036580, K60_036840, K60_036940.
* Acetoacetate <=> Acetoacetyl-CoA. Succinyl-CoA + Acetoacetate <=> Succinate + Acetoacetyl-CoA (R00410, EC 2.8.3.5). Catalysed by 3-oxoacid CoA-transferase subunit A: K60_026020; 3-oxoacid CoA-transferase subunit B: K60_026010.
* Succinate <=> Fumarate. Quinone + Succinate <=> Hydroquinone + Fumarate (R02164, EC 1.3.5.1). Catalysed by succinate dehydrogenase flavoprotein subunit: K60_002700, K60_034500; succinate dehydrogenase iron-sulfur subunit: K60_002690, K60_034510; succinate dehydrogenase cytochrome b subunit: K60_034480; succinate dehydrogenase membrane anchor subunit: K60_034490; succinate dehydrogenase flavoprotein subunit: K60_016510; succinate dehydrogenase iron-sulfur subunit: K60_016520.
* Pyruvate => (S)-2-Acetolactate. (S)-2-Acetolactate + CO2 <=> 2 Pyruvate (R00226, EC 2.2.1.6). Catalysed by acetolactate synthase I/II/III large subunit: K60_031140, K60_036440, K60_036060; acetolactate synthase I/III small subunit: K60_031130.
* Pyruvate => Acetyl-CoA. 2 Reduced ferredoxin + Acetyl-CoA + CO2 + 2 H+ <=> 2 Oxidized ferredoxin + Pyruvate + CoA (R01196, EC 1.2.7.11). Catalysed by 2-oxoglutarate/2-oxoacid ferredoxin oxidoreductase subunit alpha: K60_025500; 2-oxoglutarate/2-oxoacid ferredoxin oxidoreductase subunit beta: K60_025490.
* Butanal => Butanoyl-CoA. Butanal + CoA + NAD+ <=> Butanoyl-CoA + NADH + H+ (R01172, EC 1.2.1.10). Catalysed by acetaldehyde dehydrogenase: K60_036730.
* Crotonoyl-CoA <=> (S)-3-Hydroxybutanoyl-CoA. (S)-3-Hydroxybutanoyl-CoA <=> Crotonoyl-CoA + H2O (R03026, EC 4.2.1.17). Catalysed by enoyl-CoA hydratase: K60_011500, K60_025810, K60_015780, K60_031520; 3-hydroxyacyl-CoA dehydrogenase / enoyl-CoA hydratase / 3-hydroxybutyryl-CoA epimerase: K60_009180.
* (S)-3-Hydroxybutanoyl-CoA <=> Acetoacetyl-CoA. (S)-3-Hydroxybutanoyl-CoA + NAD+ <=> Acetoacetyl-CoA + NADH + H+ (R01975, EC 1.1.1.35). Catalysed by 3-hydroxyacyl-CoA dehydrogenase / enoyl-CoA hydratase / 3-hydroxybutyryl-CoA epimerase: K60_009180.
* (S)-3-Hydroxybutanoyl-CoA <=> Acetoacetyl-CoA. (S)-3-Hydroxybutanoyl-CoA + NADP+ <=> Acetoacetyl-CoA + NADPH + H+ (R01976, EC 1.1.1.157). Catalysed by 3-hydroxybutyryl-CoA dehydrogenase: K60_018020, K60_004940.
* (S)-3-Hydroxybutanoyl-CoA <=> (R)-3-Hydroxybutanoyl-CoA (R03276, EC 5.1.2.3). Catalysed by 3-hydroxyacyl-CoA dehydrogenase / enoyl-CoA hydratase / 3-hydroxybutyryl-CoA epimerase: K60_009180.

Compounds on the reference map, across all species:
Pyruvate; Acetyl-CoA; L-Glutamate; 2-Oxoglutarate; Succinate; Succinyl-CoA; Fumarate; Methanol; Butanoyl-CoA; Acetoacetate; Acetone; Succinate semialdehyde; Butanoic acid; Acetoacetyl-CoA; 4-Aminobutanoate; (S)-3-Hydroxy-3-methylglutaryl-CoA; (R)-Malate; Diacetyl; (R)-Acetoin; Crotonoyl-CoA; 4-Hydroxybutanoic acid; (R)-3-Hydroxybutanoate; (S)-3-Hydroxybutanoyl-CoA; Maleic acid; Butanal; (S)-Acetoin; Propan-2-ol; Vinylacetyl-CoA; Glutaconyl-1-CoA; Butanoylphosphate; 2-Hydroxyglutarate; (R,R)-Butane-2,3-diol; (S,S)-Butane-2,3-diol; 2-Hydroxyglutaryl-CoA; (R)-3-Hydroxybutanoyl-CoA; (R)-3-((R)-3-Hydroxybutanoyloxy)butanoate; (S)-2-Acetolactate; 1-Butanol; Poly-beta-hydroxybutyrate; 3-Butynoate; 3-Butyn-1-al; 3-Butyn-1-ol; 4-Hydroxybutyryl-CoA; Methyl acetate; meso-2,3-Butanediol; Propane; Butane

Modules complete in this genome:
* GABA (gamma-Aminobutyrate) shunt (M00027)

Related pathways:
* Glycolysis / Gluconeogenesis; Citrate cycle (TCA cycle); Alanine, aspartate and glutamate metabolism; Arginine and proline metabolism; Pyruvate metabolism; Vitamin B6 metabolism
